One subsystem of AGORA2 Salmonella enterica subsp enterica serovar Stanley str 06 0538, a genome-scale metabolic model of Salmonella enterica subsp enterica serovar Stanley str 06 0538, version 2.01: 3 reactions and 2 genes.

1. 6, 7-Dihydropteridine Reductase, EC 1.5.1.34
   6,7-dihydrobiopterin + H+ + NADH → NAD+ + 5,6,7,8-tetrahydrobiopterin  (cytosol)
   Genes: L096_RS0105230

2. GTP Cyclohydrolase I, EC 3.5.4.16
   GTP + H2O → 7,8-dihydroneopterin 3-triphosphate(4-) + Formate + H+  (cytosol)
   Genes: 1328332.3.1610_1.peg

3. NADPH:6, 7-Dihydropteridine Oxidoreductase Ec:1.5.1.34
   6,7-dihydrobiopterin + H+ + NADPH → NADP+ + 5,6,7,8-tetrahydrobiopterin  (cytosol)
   Genes: L096_RS0105230

Subsystem: Tetrahydrobiopterin metabolism